One subsystem of Generated by homology with MetaCyc database (JunGeng/Microbiota-D3), a genome-scale metabolic model of Blautia obeum ATCC 29174: 8 reactions and 10 genes.

reaction | equation | compartment | EC | gene rule | PMID
fumarase;fumarate hydratase;fumarase C;fumarase A;fumarase B | (S)-malate ⇌ fumarate + H2O | system | 4.2.1.2 | NQ503_RS07670 | -
citrate synthase | acetyl-CoA + oxaloacetate + H2O → citrate + CoA + H+ | system | 2.3.3.16, 2.3.3.1 | NQ503_RS11020 or NQ503_RS13350 | -
acetate kinase | acetate + ATP ⇌ acetyl phosphate + ADP | system | 2.7.2.1 | NQ503_RS10240 | -
phosphate acetyltransferase;phosphotransacetylase | acetyl-CoA + phosphate ⇌ acetyl phosphate + CoA | system | 2.3.1.8 | pta or WP_044926184.1 | -
isocitrate dehydrogenase;NADP-dependent isocitrate dehydrogenase;NADP+-dependent isocitrate dehydrogenase | NADP+ + D-threo-isocitrate ⇌ 2-oxoglutarate + CO2 + NADPH | system | 1.1.1.42 | NQ503_RS07845 | -
pyruvate formate-lyase;pyruvate formate lyase | acetyl-CoA + formate ⇌ CoA + pyruvate | system | 2.3.1.54 | pflB | -
D-lactate dehydrogenase | NADH + H+ + pyruvate → (R)-lactate + NAD+ | system | 1.1.1.28 | NQ503_RS09545 | -
pyruvate kinase | ADP + phosphoenolpyruvate + H+ → ATP + pyruvate | system | 2.7.1.40 | pyk | -

Genes: NQ503_RS07670, NQ503_RS09545, NQ503_RS11020, NQ503_RS13350, NQ503_RS10240, NQ503_RS07845, pflB, pta, WP_044926184.1, pyk

Subsystem: mixed acid fermentation